# Cardiolipin Biosynthesis CL(a-13:0/18:2(9Z,11Z)/18:2(9Z,11Z)/i-17:0) (SMP0043333, PW044237)

Organism: Homo sapiens
Category: Disease

## Summary
Cardiolipin (CL) is an important component of the inner mitochondrial membrane where it constitutes about 20% of the total lipid composition. It is essential for the optimal function of numerous enzymes that are involved in mitochondrial energy metabolism. (Wikipedia) Cardiolipin biosynthesis occurs mainly in the mitochondria, but there also exists an alternative synthesis route for CDP-diacylglycerol that takes place in the endoplasmic reticulum. This second route may supplement this pathway. All membrane-localized enzymes are coloured dark green in the image. First, dihydroxyacetone phosphate (or glycerone phosphate) from glycolysis is used by the cytosolic enzyme glycerol-3-phosphate dehydrogenase [NAD(+)] to synthesize sn-glycerol 3-phosphate. Second, the mitochondrial outer membrane enzyme glycerol-3-phosphate acyltransferase esterifies an acyl-group to the sn-1 position of sn-glycerol 3-phosphate to form 1-acyl-sn-glycerol 3-phosphate (lysophosphatidic acid or LPA). Third, the enzyme 1-acyl-sn-glycerol-3-phosphate acyltransferase converts LPA into phosphatidic acid (PA or 1,2-diacyl-sn-glycerol 3-phosphate) by esterifying an acyl-group to the sn-2 position of the glycerol backbone. PA is then transferred to the inner mitochondrial membrane to continue cardiolipin synthesis. Fourth, magnesium-dependent phosphatidate cytidylyltransferase catalyzes the conversion of PA into CDP-diacylglycerol. Fifth, CDP-diacylglycerol--glycerol-3-phosphate 3-phosphatidyltransferase synthesizes phosphatidylglycerophosphate (PGP). Sixth, phosphatidylglycerophosphatase and protein-tyrosine phosphatase dephosphorylates PGP to form phosphatidylglycerol (PG). Last, cardiolipin synthase catalyzes the synthesis of cardiolipin by transferring a phosphatidyl group from a second CDP-diacylglycerol to PG. It requires a divalent metal cation cofactor. Newly synthesized cardiolipins undergo remodeling, a process carried out by the enzyme tafazzin. A mutated tafazzin gene disrupts this post-synthetic remodeling and causes Barth syndrome (BTHS), an X-linked human disease (PMID: 16973164). BTHS patients seem to lack acyl specificity and consequently, many potential cardiolipin species can exist (PMID: 16226238).

## Reactions and transport
1. NADH + Dihydroxyacetone phosphate + Hydrogen Ion => NAD + Glycerol 3-phosphate; catalyst: Glycerol-3-phosphate dehydrogenase [NAD(+)], cytoplasmic (GPD1)
2. Anteisotridecanoyl-CoA + Glycerol 3-phosphate => Coenzyme A + LPA(a-13:0/0:0); catalyst: Glycerol-3-phosphate acyltransferase 1, mitochondrial (GPAM)
3. LPA(a-13:0/0:0) + (9Z,11Z)-Octadecadienoyl-CoA => Coenzyme A + PA(a-13:0/18:2(9Z,11Z)); catalyst: 1-acyl-sn-glycerol-3-phosphate acyltransferase epsilon (AGPAT5)
4. Cytidine triphosphate + PA(a-13:0/18:2(9Z,11Z)) => CDP-DG(a-13:0/18:2(9Z,11Z)) + Pyrophosphate; catalyst: Phosphatidate cytidylyltransferase 2 (CDS2); EC 2.7.7.41
5. CDP-DG(a-13:0/18:2(9Z,11Z)) + Glycerol 3-phosphate => Cytidine monophosphate + PGP(a-13:0/18:2(9Z,11Z)); catalyst: CDP-diacylglycerol--glycerol-3-phosphate 3-phosphatidyltransferase, mitochondrial (PGS1); EC 2.7.8.5
6. Water + PGP(a-13:0/18:2(9Z,11Z)) => PG(a-13:0/18:2(9Z,11Z)) + Phosphate; catalyst: Phosphatidylglycerophosphatase and protein-tyrosine phosphatase 1 (PTPMT1)
7. PG(a-13:0/18:2(9Z,11Z)) + CDP-DG(18:2(9Z,11Z)/i-17:0) => Cytidine monophosphate + CL(a-13:0/18:2(9Z,11Z)/18:2(9Z,11Z)/i-17:0); catalyst: Cardiolipin synthase (CRLS1)

## Linked pathways
Glycolysis via Dihydroxyacetone phosphate

## Proteins
Phosphatidate cytidylyltransferase 2 (CDS2, O95674); Cardiolipin synthase (CRLS1, Q9UJA2); CDP-diacylglycerol--glycerol-3-phosphate 3-phosphatidyltransferase, mitochondrial (PGS1, Q32NB8); Glycerol-3-phosphate acyltransferase 1, mitochondrial (GPAM, Q9HCL2); Glycerol-3-phosphate dehydrogenase [NAD(+)], cytoplasmic (GPD1, P21695); Phosphatidylglycerophosphatase and protein-tyrosine phosphatase 1 (PTPMT1, Q8WUK0); 1-acyl-sn-glycerol-3-phosphate acyltransferase epsilon (AGPAT5, Q9NUQ2)

## Metabolites
(9Z,11Z)-Octadecadienoyl-CoA; Anteisotridecanoyl-CoA; CDP-DG(18:2(9Z,11Z)/i-17:0); CDP-DG(a-13:0/18:2(9Z,11Z)); CL(a-13:0/18:2(9Z,11Z)/18:2(9Z,11Z)/i-17:0); Coenzyme A; Cytidine monophosphate; Cytidine triphosphate; Dihydroxyacetone phosphate; Glycerol 3-phosphate; Hydrogen Ion; LPA(a-13:0/0:0); NAD; NADH; PA(a-13:0/18:2(9Z,11Z)); PG(a-13:0/18:2(9Z,11Z)); PGP(a-13:0/18:2(9Z,11Z)); Phosphate; Pyrophosphate; Water

## References
PMID 16678169, PMID 21173190, PMID 22409430, PMID 18238778, PMID 16460752, PMID 24549054, PMID 7772607, PMID 14702039, PMID 17974005